3-hydroxypropanoate cycle in an organism or community that the file does not name
Subsystem of L_lactis_310 (DriesClose/Validation-PaRMMoSaHN), a genome-scale metabolic model of an organism or community that the file does not name. It holds 3 reactions and 4 genes.

1. Acetyl-CoA carbon-dioxide ligase, EC 2.1.3.15
   Acetyl-CoA + carboxybiotin -> Malonyl-CoA + BIOT  (cytosol)
   Genes: MAHDIM_04645 and MAHDIM_04650

2. biotin-carboxyl-carrier-protein:carbon-dioxide ligase (ADP-forming), EC 6.3.4.14
   ATP + H2CO3 + Holo-[carboxylase] -> Phosphate + H+ + ADP + Carboxybiotin-carboxyl-carrier protein  (cytosol)
   Genes: MAHDIM_03765 or MAHDIM_04640

3. Acetyl-CoA:carbon-dioxide ligase (ADP-forming), EC 2.1.3.15
   Acetyl-CoA + Carboxybiotin-carboxyl-carrier protein -> Malonyl-CoA + Holo-[carboxylase]  (cytosol)
   Genes: MAHDIM_04645 and MAHDIM_04650